iEco1345_Sakai (cslavenc/allofbiologyateth): Inorganic Ion Transport and Metabolism
Organism: an organism or community that the file does not name
104 reactions and 75 genes.

1. silver transport out via proton antiport
   silver [cytosol] + H+ [extracellular] → silver [extracellular] + H+ [cytosol]
   Genes: ECs0610 and ECs0611 and ECs0612 and ECs0613

2. aerobactin Fe-loading reaction (spontaneous)
   aerobactin minus Fe3 + Fe3+ → Aerobactin  (extracellular)
   Genes: none (spontaneous)

3. aerobactin reductase
   FADH2 + 2 Aerobactin → 2 Fe2+ + 2 aerobactin minus Fe3 + 2 H+ + FAD  (cytosol)
   Genes: NONE

4. aerobactin secretion (to periplasm)
   aerobactin minus Fe3 [cytosol] + H+ [periplasm] → H+ [cytosol] + aerobactin minus Fe3 [periplasm]
   Genes: NONE

5. iron (Fe+2) transport out via proton antiport (periplasm)
   Fe2+ [cytosol] + H+ [periplasm] → Fe2+ [periplasm] + H+ [cytosol]
   Genes: ECs4840

6. iron (II) transport via ABC system (periplasm)
   Fe2+ [periplasm] + H2O [cytosol] + ATP [cytosol] → Fe2+ [cytosol] + H+ [cytosol] + Phosphate [cytosol] + ADP [cytosol]
   Genes: (ECs4251) or (ECs4250)

7. iron (II) transport in via proton symport (periplasm)
   Fe2+ [periplasm] + H+ [periplasm] → Fe2+ [cytosol] + H+ [cytosol]
   Genes: ECs3271

8. iron (+2) transport in via permease (no H+)
   Fe2+ [periplasm] → Fe2+ [cytosol]
   Genes: ECs3928

9. ferroxidase, EC 1.16.3.1
   4 Fe2+ + O2 + 4 H+ → 4 Fe3+ + 2 H2O  (periplasm)
   Genes: ECs3554

10. iron (III) transport via ABC system (periplasm to cytoplasm)
   H2O [cytosol] + Fe3+ [periplasm] + ATP [cytosol] → Phosphate [cytosol] + H+ [cytosol] + Fe3+ [cytosol] + ADP [cytosol]
   Genes: NONE

11. aerobactin reductase
   Reduced FMN + 2 Aerobactin → 2 aerobactin minus Fe3 + 2 Fe2+ + 2 H+ + FMN  (cytosol)
   Genes: NONE

12. aerobactin reductase
   2 Aerobactin + Reduced riboflavin → 2 aerobactin minus Fe3 + 2 Fe2+ + 2 H+ + Riboflavin  (cytosol)
   Genes: NONE

13. arsenate reductase
   arsenate + 2 Reduced glutathione → arsenite + H2O + Oxidized glutathione  (cytosol)
   Genes: ECs1442 and ECs4375

14. calcium (Ca+2) transport out via proton antiport (periplasm)
   Calcium [cytosol] + H+ [periplasm] → H+ [cytosol] + Calcium [periplasm]
   Genes: ECs4751

15. calcium / sodium antiporter (1:1)
   Sodium [periplasm] + Calcium [cytosol] ⇌ Calcium [periplasm] + Sodium [cytosol]
   Genes: ECs4075

16. chloride transport out via proton antiport (2:1) (periplasm)
   2 Chloride [periplasm] + H+ [cytosol] → H+ [periplasm] + 2 Chloride [cytosol]
   Genes: (ECs2298) or (ECs0159)

17. coprogen(Fe(III)) reductase
   FADH2 + 2 coprogen → 2 Fe2+ + 2 H+ + 2 coprogen unloaded (no Fe(III)) + FAD  (cytosol)
   Genes: NONE

18. coprogen unloaded secretion
   coprogen unloaded (no Fe(III)) [cytosol] + H+ [periplasm] → H+ [cytosol] + coprogen unloaded (no Fe(III)) [periplasm]
   Genes: NONE

19. coprogen unloaded secretion (extracellular)
   coprogen unloaded (no Fe(III)) [periplasm] + H+ [periplasm] → H+ [cytosol] + coprogen unloaded (no Fe(III)) [extracellular]
   Genes: NONE

20. coprogen Fe-loading reaction (spontaneaous)
   coprogen unloaded (no Fe(III)) + Fe3+ → coprogen  (extracellular)
   Genes: none (spontaneous)

21. coprogen(Fe(III)) reductase
   2 coprogen + Reduced FMN → 2 Fe2+ + 2 H+ + FMN + 2 coprogen unloaded (no Fe(III))  (cytosol)
   Genes: NONE

22. coprogen(Fe(III)) reductase
   2 coprogen + Reduced riboflavin → Riboflavin + 2 Fe2+ + 2 H+ + 2 coprogen unloaded (no Fe(III))  (cytosol)
   Genes: NONE

23. Copper (Cu +1) ABC transporter (periplasm)
   H2O [cytosol] + Cu+ [cytosol] + ATP [cytosol] → Cu+ [periplasm] + H+ [cytosol] + Phosphate [cytosol] + ADP [cytosol]
   Genes: ECs3995

24. Cuprous Oxidase (Cu+1)
   4 Cu+ + 4 H+ + O2 → 2 H2O + 4 Cu2+  (periplasm)
   Genes: ECs3550

25. copper transport in via permease (no H+)
   Cu2+ [periplasm] → Cu2+ [cytosol]
   Genes: ECs3928

26. Copper (Cu+2) ABC transporter (periplasm)
   H2O [cytosol] + Cu2+ [cytosol] + ATP [cytosol] → H+ [cytosol] + Phosphate [cytosol] + Cu2+ [periplasm] + ADP [cytosol]
   Genes: ECs4318

27. Cyanide sulfurtransferase (periplasmic), EC 2.8.1.1
   Thiosulfate + Hydrogen cyanide → Thiocyanate + H+ + Sulfite  (periplasm)
   Genes: ECs4772

28. FMNH2-dependent monooxygenase
   O2 + Isethionic acid + Reduced FMN → Glycolaldehyde + H+ + H2O + FMN + Sulfite  (cytosol)
   Genes: ECs4603

29. FMNH2-dependent monooxygenase (methanesulfonate)
   methanesulfonate + O2 + Reduced FMN → H+ + H2O + FMN + Sulfite + Formaldehyde  (cytosol)
   Genes: ECs4620

30. FMNH2-dependent monooxygenase (ethanesulfonate)
   O2 + ethanesulfonate + Reduced FMN → Acetaldehyde + H2O + FMN + Sulfite + H+  (cytosol)
   Genes: ECs4632

31. FMNH2-dependent monooxygenase (butanesulfonate)
   Reduced FMN + O2 + butanesulfonate → H+ + H2O + Sulfite + Butanal + FMN  (cytosol)
   Genes: ECs4645

32. FMNH2-dependent monooxygenase (sulfoacetate)
   sulfoacetate + O2 + Reduced FMN → H+ + H2O + FMN + Glyoxylate + Sulfite  (cytosol)
   Genes: ECs4652

33. ferric 2,3-dihydroxybenzoylserine transport via ABC system (periplasm)
   H2O [cytosol] + ferric 2,3-dihydroxybenzoylserine [periplasm] + ATP [cytosol] → Phosphate [cytosol] + H+ [cytosol] + ferric 2,3-dihydroxybenzoylserine [cytosol] + ADP [cytosol]
   Genes: ECs0627 and ECs0628 and ECs0629 and ECs0631

34. release of Fe(III) from ferric 2,3-dihydroxybenzoylserine
   ferric 2,3-dihydroxybenzoylserine → 2,3-dihydroxybenzoylserine + Fe3+  (cytosol)
   Genes: NONE

35. ferric-dicitrate transport via ABC system (periplasm)
   Fe(III)hydroxamate [periplasm] + H2O [cytosol] + ATP [cytosol] → H+ [cytosol] + Fe(III)hydroxamate [cytosol] + Phosphate [cytosol] + ADP [cytosol]
   Genes: ECs0155 and ECs0156 and ECs0157

36. Fe(III)hydroxamate reductase
   FADH2 + 2 Fe(III)hydroxamate → 2 Fe(III)hydoxamate, unloaded + 2 Fe2+ + 2 H+ + FAD  (cytosol)
   Genes: NONE

37. Fe(III)hydroxamate unloaded secretion
   Fe(III)hydoxamate, unloaded [cytosol] + H+ [periplasm] → Fe(III)hydoxamate, unloaded [periplasm] + H+ [cytosol]
   Genes: NONE

38. Fe(III)hydroxamate unloaded secretion (extracellular)
   Fe(III)hydoxamate, unloaded [periplasm] + H+ [periplasm] → Fe(III)hydoxamate, unloaded [extracellular] + H+ [cytosol]
   Genes: NONE

39. Fe(III) hydroxamate Fe-loading reaction (spontaneaous)
   Fe(III)hydoxamate, unloaded + Fe3+ → Fe(III)hydroxamate  (extracellular)
   Genes: none (spontaneous)

40. Fe(III)hydroxamate reductase
   Reduced FMN + 2 Fe(III)hydroxamate → 2 Fe(III)hydoxamate, unloaded + 2 Fe2+ + 2 H+ + FMN  (cytosol)
   Genes: NONE

41. Fe(III)hydroxamate reductase
   2 Fe(III)hydroxamate + Reduced riboflavin → 2 Fe(III)hydoxamate, unloaded + Riboflavin + 2 Fe2+ + 2 H+  (cytosol)
   Genes: NONE

42. ferrichrome transport via ABC system (periplasm)
   H2O [cytosol] + Ferrichrome [periplasm] + ATP [cytosol] → Phosphate [cytosol] + Ferrichrome [cytosol] + H+ [cytosol] + ADP [cytosol]
   Genes: ECs0155 and ECs0156 and ECs0157

43. Ferrichrome reductase
   FADH2 + 2 Ferrichrome → 2 Fe2+ + 2 H+ + 2 Ferrichrome minus Fe(III) + FAD  (cytosol)
   Genes: NONE

44. ferrichrome (minus Fe) secretion (to periplasm)
   Ferrichrome minus Fe(III) [cytosol] + H+ [periplasm] → Ferrichrome minus Fe(III) [periplasm] + H+ [cytosol]
   Genes: NONE

45. ferrichrome (minus Fe) secretion (to extracellular)
   Ferrichrome minus Fe(III) [periplasm] + H+ [periplasm] → H+ [cytosol] + Ferrichrome minus Fe(III) [extracellular]
   Genes: NONE

46. ferrichrome Fe(III)-loading reaction (spontaneous)
   Ferrichrome minus Fe(III) + Fe3+ → Ferrichrome  (extracellular)
   Genes: none (spontaneous)

47. Ferrichrome reductase
   2 Ferrichrome + Reduced FMN → 2 Fe2+ + 2 H+ + FMN + 2 Ferrichrome minus Fe(III)  (cytosol)
   Genes: NONE

48. Ferrichrome reductase
   2 Ferrichrome + Reduced riboflavin → Riboflavin + 2 Fe2+ + 2 H+ + 2 Ferrichrome minus Fe(III)  (cytosol)
   Genes: NONE

49. Fe-enterobactin transport via ABC system (periplasm)
   H2O [cytosol] + Fe-enterobactin [periplasm] + ATP [cytosol] → H+ [cytosol] + Fe-enterobactin [cytosol] + Phosphate [cytosol] + ADP [cytosol]
   Genes: ECs0627 and ECs0628 and ECs0629 and ECs0631

50. Enterochelin Esterase (Fe containing)
   3 H2O + Fe-enterobactin → 3 2,3-dihydroxybenzoylserine + Fe3+ + 3 H+  (cytosol)
   Genes: ECs4258

51. Fe-enterobactin reduction (Fe(III)-unloading)
   2 Fe-enterobactin + FADH2 → FAD + 2 H+ + 2 Enterochelin + 2 Fe2+  (cytosol)
   Genes: NONE

52. Enterochelin Esterase
   Enterochelin + 3 H2O → 3 2,3-dihydroxybenzoylserine + 3 H+  (cytosol)
   Genes: ECs4258

53. Fe-enterobactin reduction (Fe(III)-unloading)
   2 Fe-enterobactin + Reduced FMN → 2 Fe2+ + 2 H+ + 2 Enterochelin + FMN  (cytosol)
   Genes: NONE

54. Fe-enterobactin reduction (Fe(III)-unloading)
   2 Fe-enterobactin + Reduced riboflavin → Riboflavin + 2 Fe2+ + 2 H+ + 2 Enterochelin  (cytosol)
   Genes: NONE

55. enterochelin transport (secretion periplasm)
   H+ [periplasm] + Enterochelin [periplasm] → H+ [cytosol] + Enterochelin [extracellular]
   Genes: NONE

56. enterobactin Fe(III) binding (spontaneous)
   Fe3+ + Enterochelin → Fe-enterobactin  (extracellular)
   Genes: none (spontaneous)

57. ferroxamine transport via ABC system (periplasm)
   ferroxamine [periplasm] + H2O [cytosol] + ATP [cytosol] → Phosphate [cytosol] + H+ [cytosol] + ferroxamine [cytosol] + ADP [cytosol]
   Genes: ECs0155 and ECs0156 and ECs0157

58. ferroxamine reductase
   FADH2 + 2 ferroxamine → 2 ferroxamine minus Fe(3) + 2 Fe2+ + 2 H+ + FAD  (cytosol)
   Genes: NONE

59. ferroxamine (minus Fe3) secretion (to periplasm)
   ferroxamine minus Fe(3) [cytosol] + H+ [periplasm] → H+ [cytosol] + ferroxamine minus Fe(3) [periplasm]
   Genes: NONE

60. ferroxamine (minus Fe3) secretion (to extracellular)
   ferroxamine minus Fe(3) [periplasm] + H+ [periplasm] → H+ [cytosol] + ferroxamine minus Fe(3) [extracellular]
   Genes: NONE

61. ferroxamine Fe3-loading reaction (spontaneous)
   Fe3+ + ferroxamine minus Fe(3) → ferroxamine  (extracellular)
   Genes: none (spontaneous)

62. ferroxamine reductase
   Reduced FMN + 2 ferroxamine → 2 ferroxamine minus Fe(3) + 2 Fe2+ + 2 H+ + FMN  (cytosol)
   Genes: NONE

63. ferroxamine reductase
   Reduced riboflavin + 2 ferroxamine → 2 ferroxamine minus Fe(3) + 2 Fe2+ + 2 H+ + Riboflavin  (cytosol)
   Genes: NONE

64. Hydrogen sulfide oxidation
   Hydrogen sulfide + 2 O2 → Sulfate + 2 H+  (cytosol)
   Genes: NONE

65. Mercury (Hg+2) ABC transporter (periplasm)
   H2O [cytosol] + Hg2+ [cytosol] + ATP [cytosol] → Hg2+ [periplasm] + H+ [cytosol] + Phosphate [cytosol] + ADP [cytosol]
   Genes: ECs4318

66. mercury (Hg+2) transport out via proton antiport (periplasm)
   H+ [periplasm] + Hg2+ [cytosol] → Hg2+ [periplasm] + H+ [cytosol]
   Genes: ECs4840

67. magnesium (Mg+2) transport in/out via proton antiport (periplasm)
   magnesium [periplasm] + 2 H+ [cytosol] ⇌ magnesium [cytosol] + 2 H+ [periplasm]
   Genes: NONE

68. magnesium (+2) transport in via diffusion
   magnesium [periplasm] → magnesium [cytosol]
   Genes: ECs4746

69. Magnesium (Mg+2) ABC transporter (ubtake, periplasm)
   H2O [cytosol] + magnesium [periplasm] + ATP [cytosol] → Phosphate [cytosol] + magnesium [cytosol] + H+ [cytosol] + ADP [cytosol]
   Genes: ECs5219

70. molybdate transport via ABC system (periplasm)
   H2O [cytosol] + Molybdate [periplasm] + ATP [cytosol] → Phosphate [cytosol] + H+ [cytosol] + Molybdate [cytosol] + ADP [cytosol]
   Genes: (ECs0791 and ECs0792 and ECs0793) or (ECs3293 and ECs3294 and ECs3295 and ECs4842) or (ECs3293 and ECs3294 and ECs3295 and ECs3296)

71. nitrious oxide transport (diffusion)
   Nitrous oxide [periplasm] ⇌ Nitrous oxide [cytosol]
   Genes: none (spontaneous)

72. sodium transport out via proton antiport (cytoplasm to periplasm)
   Sodium [cytosol] + H+ [periplasm] → H+ [cytosol] + Sodium [periplasm]
   Genes: (ECs0922) or (ECs1721)

73. sodium proton antiporter (H:NA is 1.5) (periplasm)
   2 Sodium [cytosol] + 3 H+ [periplasm] → 3 H+ [cytosol] + 2 Sodium [periplasm]
   Genes: ECs4751

74. sodium proton antiporter (H:NA is 2) (periplasm)
   Sodium [cytosol] + 2 H+ [periplasm] → 2 H+ [cytosol] + Sodium [periplasm]
   Genes: ECs3290

75. ammonia reversible transport (periplasm)
   Ammonium [periplasm] ⇌ Ammonium [cytosol]
   Genes: (ECs0505) or (spontaneous)

76. NO transport (diffusion)
   Nitric oxide [periplasm] ⇌ Nitric oxide [cytosol]
   Genes: none (spontaneous)

77. o2 transport via diffusion (periplasm)
   O2 [periplasm] ⇌ O2 [cytosol]
   Genes: none (spontaneous)

78. phosphate reversible transport via symport (periplasm)
   H+ [periplasm] + Phosphate [periplasm] ⇌ H+ [cytosol] + Phosphate [cytosol]
   Genes: ECs4365

79. phosphate transport via ABC system (uptake, periplasm)
   H2O [cytosol] + Phosphate [periplasm] + ATP [cytosol] → 2 Phosphate [cytosol] + H+ [cytosol] + ADP [cytosol]
   Genes: ECs4661 and ECs4662 and ECs4663 and ECs4664

80. SO2 transport via diffusion (periplasm)
   sulfur dioxide [periplasm] ⇌ sulfur dioxide [cytosol]
   Genes: none (spontaneous)

81. sulfate transport via ABC system (periplasm)
   Sulfate [periplasm] + H2O [cytosol] + ATP [cytosol] → Phosphate [cytosol] + Sulfate [cytosol] + H+ [cytosol] + ADP [cytosol]
   Genes: (ECs3293 and ECs3294 and ECs3295 and ECs3296) or (ECs0791 and ECs0792 and ECs0793) or (ECs3293 and ECs3294 and ECs3295 and ECs4842)

82. thiosulfate transport via ABC system (periplasm)
   Thiosulfate [periplasm] + H2O [cytosol] + ATP [cytosol] → Phosphate [cytosol] + Thiosulfate [cytosol] + H+ [cytosol] + ADP [cytosol]
   Genes: (ECs3293 and ECs3294 and ECs3295 and ECs3296) or (ECs3293 and ECs3294 and ECs3295 and ECs4842)

83. tungstate transport via ABC system (periplasm)
   H2O [cytosol] + tungstate [periplasm] + ATP [cytosol] → tungstate [cytosol] + Phosphate [cytosol] + H+ [cytosol] + ADP [cytosol]
   Genes: ECs0791 and ECs0792 and ECs0793

84. Cadmium (Cd+2) ABC transporter (periplasm)
   Cadmium [cytosol] + H2O [cytosol] + ATP [cytosol] → Phosphate [cytosol] + Cadmium [periplasm] + H+ [cytosol] + ADP [cytosol]
   Genes: ECs4318

85. cadmium (+2) transport in via permease (no H+)
   Cadmium [periplasm] → Cadmium [cytosol]
   Genes: ECs3928

86. cadmium (Cd+2) transport out via proton antiport (periplasm)
   Cadmium [cytosol] + H+ [periplasm] → H+ [cytosol] + Cadmium [periplasm]
   Genes: (ECs0780) or (ECs4840)

87. Cobalt (Co+2) ABC transporter (periplasm)
   H2O [cytosol] + Co2+ [cytosol] + ATP [cytosol] → H+ [cytosol] + Phosphate [cytosol] + Co2+ [periplasm] + ADP [cytosol]
   Genes: ECs4318

88. cobalt transport in via permease (no H+)
   Co2+ [periplasm] → Co2+ [cytosol]
   Genes: (ECs3928) or (ECs4746)

89. cobalt (Co+2) transport out via proton antiport (periplasm)
   Co2+ [cytosol] + H+ [periplasm] → H+ [cytosol] + Co2+ [periplasm]
   Genes: (ECs4840) or (ECs0780)

90. Potassium ABC transporter (periplasm)
   H2O [cytosol] + potassium [periplasm] + ATP [cytosol] → Phosphate [cytosol] + potassium [cytosol] + H+ [cytosol] + ADP [cytosol]
   Genes: ECs0724 and ECs0725 and ECs0726

91. potassium transport out via proton antiport (periplasm)
   potassium [cytosol] + H+ [periplasm] → potassium [periplasm] + H+ [cytosol]
   Genes: (ECs1721) or (ECs0922) or (ECs4201) or (ECs0050)

92. potassium transport in via proton symport (periplasm)
   potassium [periplasm] + H+ [periplasm] → H+ [cytosol] + potassium [cytosol]
   Genes: (ECs1750) or (ECs4689) or (ECs1868 and ECs4155 and ECs4777)

93. manganese (Mn+2) transport out via proton antiport (periplasm)
   Mn2+ [cytosol] + H+ [periplasm] → H+ [cytosol] + Mn2+ [periplasm]
   Genes: (ECs4840) or (ECs0780)

94. manganese transport in via permease (no H+)
   Mn2+ [periplasm] → Mn2+ [cytosol]
   Genes: ECs3928

95. Nickle (Ni+2) ABC transporter (periplasm)
   nickel [cytosol] + H2O [cytosol] + ATP [cytosol] → nickel [periplasm] + H+ [cytosol] + Phosphate [cytosol] + ADP [cytosol]
   Genes: ECs4318

96. nickel (+2) transport in via permease (no H+)
   nickel [periplasm] → nickel [cytosol]
   Genes: ECs4746

97. nickle (Ni+2) transport out via proton antiport (periplasm)
   nickel [cytosol] + H+ [periplasm] → nickel [periplasm] + H+ [cytosol]
   Genes: (ECs4840) or (ECs0780)

98. nickel transport via ABC system (uptake, periplasm)
   nickel [periplasm] + H2O [cytosol] + ATP [cytosol] → nickel [cytosol] + H+ [cytosol] + Phosphate [cytosol] + ADP [cytosol]
   Genes: (ECs4343 and ECs4344 and ECs4345 and ECs4346 and ECs4347) or (ECs5219)

99. nitrite transport in via proton symport, reversible (periplasm)
   Nitrite [periplasm] + H+ [periplasm] ⇌ Nitrite [cytosol] + H+ [cytosol]
   Genes: (ECs4218) or (ECs1728)

100. nitrate transport in via nitrite antiport (periplasm)
   Nitrite [cytosol] + Nitrate [periplasm] → Nitrite [periplasm] + Nitrate [cytosol]
   Genes: (ECs1728) or (ECs2072)

101. Zinc (Zn+2) ABC transporter (periplasm)
   Zinc [cytosol] + H2O [cytosol] + ATP [cytosol] → H+ [cytosol] + Zinc [periplasm] + Phosphate [cytosol] + ADP [cytosol]
   Genes: ECs4318

102. zinc transport in via permease (no H+)
   Zinc [periplasm] → Zinc [cytosol]
   Genes: ECs3928

103. zinc (Zn+2) transport out via proton antiport (periplasm)
   Zinc [cytosol] + H+ [periplasm] → H+ [cytosol] + Zinc [periplasm]
   Genes: (ECs0780) or (ECs4840)

104. zinc (Zn+2) transport via ABC system (periplasm)
   H2O [cytosol] + Zinc [periplasm] + ATP [cytosol] → Zinc [cytosol] + H+ [cytosol] + Phosphate [cytosol] + ADP [cytosol]
   Genes: ECs2567 and ECs2568 and ECs2569

Genes: ECs0610, ECs0611, ECs0612, ECs0613, NONE, ECs1442, ECs4375, ECs4751, ECs4075, ECs4318, ECs0780, ECs4840, ECs3928, ECs2298, ECs0159, ECs4746, ECs3995, ECs3550, ECs4772, ECs4258, ECs4603, ECs4620, ECs4632, ECs4645, ECs4652, ECs4251, ECs4250, ECs3271, ECs0627, ECs0628, ECs0629, ECs0631, ECs0155, ECs0156, ECs0157, ECs3554, ECs0724, ECs0725, ECs0726, ECs1750, ECs4689, ECs1868, ECs4155, ECs4777, ECs1721, ECs0922, ECs4201, ECs0050, ECs5219, ECs0791, ECs0792, ECs0793, ECs3293, ECs3294, ECs3295, ECs4842, ECs3296, ECs3290, ECs0505, ECs4343, ECs4344, ECs4345, ECs4346, ECs4347, ECs4218, ECs1728, ECs2072, ECs4365, ECs4661, ECs4662, ECs4663, ECs4664, ECs2567, ECs2568, ECs2569